One subsystem of Path2Models BMID000000142639, a genome-scale metabolic model of Chlamydia trachomatis L3/404/LN: 12 reactions and 4 genes.
The model assigns no subsystems; reactions are grouped by the KEGG pathway of their KEGG reaction, so a group may be only a fragment of its pathway. Arrows are two-way because the pipeline did not curate directions.

- H(+) + 4-Hydroxy-3-polyprenylbenzoate <-> CO(2) + 2-Polyprenylphenol in the intracellular. 4-hydroxy-3-polyprenylbenzoate carboxy-lyase (EC 4.1.1.-), encoded by L3404_00223.
- H(+) + 4-hydroxy-3-octaprenylbenzoate <-> CO(2) + 2-octaprenylphenol in the intracellular. 3-octaprenyl-4-hydroxybenzoate carboxy-lyase (EC 4.1.1.-), encoded by L3404_00223 or MetaCyc_GJU4_231_MONOMER.
- 3-(all-trans-octaprenyl)benzene-1,2-diol + H2O + NADP(+) <-> H(+) + 2-octaprenylphenol + dioxygen + NADPH in the intracellular. R04987 (EC 1.14.13.-), no gene assigned.
- H(+) + Phylloquinone + S-adenosyl-L-homocysteine <-> S-adenosyl-L-methionine + demethylphylloquinone in the intracellular. R06859 (EC 2.1.1.163), encoded by L3404_00447.
- H(+) + S-adenosyl-L-homocysteine + Menaquinone <-> S-adenosyl-L-methionine + 2-Demethylmenaquinone in the intracellular. S-adenosyl-L-methione:demethylmenaquinone methyltransferase (EC 2.1.1.163), encoded by L3404_00447.
- S-adenosyl-L-homocysteine + 2-Polyprenyl-3-methyl-6-methoxy-1,4-benzoquinone <-> S-adenosyl-L-methionine + 2-Polyprenyl-6-methoxy-1,4-benzoquinone in the intracellular. R08774 (EC 2.1.1.201), encoded by L3404_00447.
- H(+) + S-adenosyl-L-homocysteine + 2-Octaprenyl-3-methyl-6-methoxy-1,4-benzoquinone <-> S-adenosyl-L-methionine + 6-methoxy-2-octaprenyl-1,4-benzoquinone in the intracellular. methyltransferase (EC 2.1.1.163, 2.1.1.201), encoded by L3404_00447.
- H(+) + 2-methoxy-6-(all-trans-octaprenyl)phenol + S-adenosyl-L-homocysteine <-> S-adenosyl-L-methionine + 3-(all-trans-octaprenyl)benzene-1,2-diol in the intracellular. S-adenosyl-L-methionine:3-(all-trans-octaprenyl)benzene-1,2-diol 2-O-methyltransferase (EC 2.1.1.222, 2.1.1.64), no gene assigned.
- H(+) + diphosphate(3-) + 4-Hydroxy-3-polyprenylbenzoate <-> 4-hydroxybenzoate + all-trans-Polyprenyl diphosphate in the intracellular. Polyisopentenylpyrolinate:4-hydroxybenzoate nonaprenyltransferase (EC 2.5.1.-, 2.5.1.39), encoded by L3404_00222.
- 4-hydroxybenzoate + all-trans-Octaprenyl diphosphate <-> diphosphate(3-) + 4-hydroxy-3-octaprenylbenzoate in the intracellular. all-trans-octaprenyl-diphosphate:4-hydroxybenzoate 3-octaprenyltransferase (EC 2.5.1.-, 2.5.1.39), encoded by L3404_00222.
- all-trans-Hexaprenyl diphosphate + 4-hydroxybenzoate <-> diphosphate(3-) + 3-hexaprenyl-4-hydroxybenzoate in the intracellular. R05616 (EC 2.5.1.-, 2.5.1.39), no gene assigned.
- H(+) + diphosphate(3-) + nonaprenyl-4-hydroxybenzoate <-> 4-hydroxybenzoate + Solanesyl diphosphate in the intracellular. solanesyl-diphosphate:4-hydroxybenzoate nonaprenyltransferase (EC 2.5.1.39), no gene assigned.

Genes: L3404_00223, MetaCyc_GJU4_231_MONOMER, L3404_00222, L3404_00447

Subsystem: Ubiquinone and other terpenoid-quinone biosynthesis